Murein Recycling in an organism or community that the file does not name
Subsystem of SRR9220353.asm1 (Gibbons-Lab/2021_microbiome_course_data), a genome-scale metabolic model of an organism or community that the file does not name. It holds 38 reactions and 45 genes.
The model file names no subsystems; reactions are grouped by the subsystem or pathway that their identifiers have in BiGG, VMH, KEGG or MetaCyc, so a group may be only a fragment of its pathway.

1. D-alanine-D-alanine dipeptidase (ALAALAD), EC 3.4.13.22
   D-Alanyl-D-alanine + H2O => 2 D-Alanine  (cytosol)
   Genes: k141_146_121

2. Murein D,D-endopeptidase (murein3px4p) (periplasm) (MDDEP2pp)
   H2O + Two disacharide linked murein units, tripeptide crosslinked tetrapeptide (A2pm->D-ala) (middle of chain) => Two linked disacharide tetrapeptide and tripeptide murein units (uncrosslinked, middle of chain)  (periplasm)
   Genes: k141_102_58 or k141_102_98 or k141_146_127 or k141_153_115 or k141_153_352 or k141_51_88 or k141_66_93

3. Murein lytic transglycosylase (murein4p3p) (periplasm) (MLTGY2pp)
   Two linked disacharide tetrapeptide and tripeptide murein units (uncrosslinked, middle of chain) => N-Acetyl-D-glucosamine(anhydrous)N-Acetylmuramyl-tripeptide + N-Acetyl-D-glucosamine(anhydrous)N-Acetylmuramyl-tetrapeptide  (periplasm)
   Genes: k141_111_342 or k141_111_474 or k141_146_291 or k141_23_125 or k141_40_146 or k141_66_286 or k141_80_179 or k141_80_66

4. N-Acetyl-D-glucosamine(anhydrous)N-Acetylmuramyl-tripeptide amidase (periplasm) (AGM3PApp)
   N-Acetyl-D-glucosamine(anhydrous)N-Acetylmuramyl-tripeptide + H2O => L-alanine-D-glutamate-meso-2,6-diaminoheptanedioate + N-Acetyl-D-glucosamine(anhydrous)N-Acetylmuramic acid  (periplasm)
   Genes: k141_111_739 or k141_145_85 or k141_40_19 or k141_66_184

5. Tripeptide (LalaDgluMdap) transport via ABC system (periplasm) (3PEPTabcpp)
   L-alanine-D-glutamate-meso-2,6-diaminoheptanedioate [periplasm] + ATP [cytosol] + H2O [cytosol] => L-alanine-D-glutamate-meso-2,6-diaminoheptanedioate [cytosol] + ADP [cytosol] + H+ [cytosol] + Phosphate [cytosol]
   Genes: k141_102_53 or k141_102_54 or k141_102_55 or k141_102_56 or (k141_102_53 and k141_102_54 and k141_102_55 and k141_102_56) or (k141_111_246 and k141_111_247 and k141_111_248 and k141_111_249 and k141_111_250) or (k141_111_246 and k141_111_247 and k141_111_248 and k141_111_249 and k141_111_91)

6. L-alanyl-gamma-D-glutamyl-meso-diaminopimelate hydrolase (LADGMDH)
   L-alanine-D-glutamate-meso-2,6-diaminoheptanedioate + H2O => Meso-2,6-Diaminoheptanedioate + L-alanine-D-glutamate  (cytosol)
   Genes: k141_111_95

7. L-alanyl-gamma-glutamate epimerase (ALAGLUE), EC 5.1.1.20
   L-alanine-D-glutamate <=> L-alanine-L-glutamate  (cytosol)
   Genes: k141_111_96

8. L-alanyl-gamma-L-glutamate peptidase (LALGP), EC 3.4.13.18
   L-alanine-L-glutamate + H2O => L-Alanine + L-Glutamate  (cytosol)
   Genes: k141_111_670 or k141_134_9 or k141_146_228

9. UDP-N-acetylmuramate:L-alanyl-gamma-D-glutamyl-meso-diaminopimelate ligase (UM3PL)
   L-alanine-D-glutamate-meso-2,6-diaminoheptanedioate + ATP + UDP-N-acetylmuramate => ADP + H+ + Phosphate + UDP-N-acetylmuramoyl-L-alanyl-D-gamma-glutamyl-meso-2,6-diaminopimelate  (cytosol)
   Genes: k141_145_19

10. GlcNAc-anhMurNAc transport in via proton symport (periplasm) (AGMt2pp)
   N-Acetyl-D-glucosamine(anhydrous)N-Acetylmuramic acid [periplasm] + H+ [periplasm] => N-Acetyl-D-glucosamine(anhydrous)N-Acetylmuramic acid [cytosol] + H+ [cytosol]
   Genes: k141_146_70

11. N-Acetyl-D-glucosamine(anhydrous)N-Acetylmuramyl beta -1,4-N-acetylglucosaminidase (AGMH)
   N-Acetyl-D-glucosamine(anhydrous)N-Acetylmuramic acid + H2O => N-Acetyl-D-glucosamine + 1,6-anhydrous-N-Acetylmuramate  (cytosol)
   Genes: k141_111_464 or k141_146_100

12. N-acetylglucosamine kinase (ACGAMK), EC 2.7.1.59
   N-Acetyl-D-glucosamine + ATP => N-Acetyl-D-glucosamine 6-phosphate + ADP + H+  (cytosol)
   Genes: k141_111_452

13. 1,6-anhydrous-N-Acetylmuramate kinase (ANHMK)
   1,6-anhydrous-N-Acetylmuramate + ATP + H2O => N-acetylmuramate 6-phosphate + ADP + H+  (cytosol)
   Genes: k141_153_101

14. GlcNAc-anhMurNAc tripeptide transport in via proton symport (periplasm) (AGM3Pt2pp)
   N-Acetyl-D-glucosamine(anhydrous)N-Acetylmuramyl-tripeptide [periplasm] + H+ [periplasm] => N-Acetyl-D-glucosamine(anhydrous)N-Acetylmuramyl-tripeptide [cytosol] + H+ [cytosol]
   Genes: k141_146_70

15. N-Acetyl-D-glucosamine(anhydrous)N-Acetylmuramyl-tripeptide amidase (AGM3PA)
   N-Acetyl-D-glucosamine(anhydrous)N-Acetylmuramyl-tripeptide + H2O => L-alanine-D-glutamate-meso-2,6-diaminoheptanedioate + N-Acetyl-D-glucosamine(anhydrous)N-Acetylmuramic acid  (cytosol)
   Genes: k141_23_5 or k141_40_19

16. N-Acetyl-D-glucosamine(anhydrous)N-Acetylmuramyl-tripeptide beta -1,4-N-acetylglucosaminidase (AGM3PH)
   N-Acetyl-D-glucosamine(anhydrous)N-Acetylmuramyl-tripeptide + H2O => N-Acetyl-D-glucosamine + 1,6-anhydrous-N-Acetylmuramyl-tripeptide  (cytosol)
   Genes: k141_111_464 or k141_146_100

17. Anhydrous-N-Acetylmuramyl-tripeptide amidase (AM3PA)
   1,6-anhydrous-N-Acetylmuramyl-tripeptide + H2O => L-alanine-D-glutamate-meso-2,6-diaminoheptanedioate + 1,6-anhydrous-N-Acetylmuramate  (cytosol)
   Genes: k141_23_5 or k141_40_19

18. N-Acetyl-D-glucosamine(anhydrous)N-Acetylmuramyl-tetrapeptide amidase (periplasm) (AGM4PApp)
   N-Acetyl-D-glucosamine(anhydrous)N-Acetylmuramyl-tetrapeptide + H2O => L-alanine-D-glutamate-meso-2,6-diaminoheptanedioate-D-alanine + N-Acetyl-D-glucosamine(anhydrous)N-Acetylmuramic acid  (periplasm)
   Genes: k141_111_739 or k141_145_85 or k141_40_19 or k141_66_184

19. Tetrapeptide L,D-carboxypeptidase (periplasm) (4PCPpp)
   L-alanine-D-glutamate-meso-2,6-diaminoheptanedioate-D-alanine + H2O => L-alanine-D-glutamate-meso-2,6-diaminoheptanedioate + D-Alanine  (periplasm)
   Genes: k141_102_58

20. Tetrapeptide (LalaDgluMdapDala) transport via ABC system (periplasm) (4PEPTabcpp)
   L-alanine-D-glutamate-meso-2,6-diaminoheptanedioate-D-alanine [periplasm] + ATP [cytosol] + H2O [cytosol] => L-alanine-D-glutamate-meso-2,6-diaminoheptanedioate-D-alanine [cytosol] + ADP [cytosol] + H+ [cytosol] + Phosphate [cytosol]
   Genes: k141_102_53 or k141_102_54 or k141_102_55 or k141_102_56 or (k141_102_53 and k141_102_54 and k141_102_55 and k141_102_56) or (k141_111_246 and k141_111_247 and k141_111_248 and k141_111_249) or (k141_111_246 and k141_111_247 and k141_111_248 and k141_111_249 and k141_111_250)

21. Tetrapeptide L,D-carboxypeptidase (4PCP)
   L-alanine-D-glutamate-meso-2,6-diaminoheptanedioate-D-alanine + H2O => L-alanine-D-glutamate-meso-2,6-diaminoheptanedioate + D-Alanine  (cytosol)
   Genes: k141_111_343

22. UDP-N-acetylmuramate:L-alanyl-gamma-D-glutamyl-meso-diaminopimelate-D-alanine ligase (UM4PL)
   L-alanine-D-glutamate-meso-2,6-diaminoheptanedioate-D-alanine + ATP + UDP-N-acetylmuramate => ADP + H+ + Phosphate + UDP-N-acetylmuramoyl-L-alanyl-D-gamma-glutamyl-meso-2,6-diaminopimelate-D-alanine  (cytosol)
   Genes: k141_145_19

23. UDP-N-acetylmuramoyl-L-alanyl-D-gamma-glutamyl-meso-2,6-diaminopimelate-D-alanine L,D-carboxypeptidase (UM4PCP)
   H2O + UDP-N-acetylmuramoyl-L-alanyl-D-gamma-glutamyl-meso-2,6-diaminopimelate-D-alanine => D-Alanine + UDP-N-acetylmuramoyl-L-alanyl-D-gamma-glutamyl-meso-2,6-diaminopimelate  (cytosol)
   Genes: k141_111_343

24. N-Acetyl-D-glucosamine(anhydrous)N-Acetylmuramyl-tetrapeptide L,D-carboxypeptidase (periplasmic) (AGM4PCPpp)
   N-Acetyl-D-glucosamine(anhydrous)N-Acetylmuramyl-tetrapeptide + H2O => D-Alanine + N-Acetyl-D-glucosamine(anhydrous)N-Acetylmuramyl-tripeptide  (periplasm)
   Genes: k141_102_58

25. GlcNAc-anhMurNAc tetrapeptide transport in via proton symport (periplasm) (AGM4Pt2pp)
   N-Acetyl-D-glucosamine(anhydrous)N-Acetylmuramyl-tetrapeptide [periplasm] + H+ [periplasm] => N-Acetyl-D-glucosamine(anhydrous)N-Acetylmuramyl-tetrapeptide [cytosol] + H+ [cytosol]
   Genes: k141_146_70

26. N-Acetyl-D-glucosamine(anhydrous)N-Acetylmuramyl-tetrapeptide amidase (AGM4PA)
   N-Acetyl-D-glucosamine(anhydrous)N-Acetylmuramyl-tetrapeptide + H2O => L-alanine-D-glutamate-meso-2,6-diaminoheptanedioate-D-alanine + N-Acetyl-D-glucosamine(anhydrous)N-Acetylmuramic acid  (cytosol)
   Genes: k141_23_5 or k141_40_19

27. N-Acetyl-D-glucosamine(anhydrous)N-Acetylmuramyl-tetrapeptide L,D-carboxypeptidase (AGM4PCP)
   N-Acetyl-D-glucosamine(anhydrous)N-Acetylmuramyl-tetrapeptide + H2O => D-Alanine + N-Acetyl-D-glucosamine(anhydrous)N-Acetylmuramyl-tripeptide  (cytosol)
   Genes: k141_111_343

28. N-Acetyl-D-glucosamine(anhydrous)N-Acetylmuramyl-tetrapeptide beta -1,4-N-acetylglucosaminidase (AGM4PH)
   N-Acetyl-D-glucosamine(anhydrous)N-Acetylmuramyl-tetrapeptide + H2O => N-Acetyl-D-glucosamine + 1,6-anhydrous-N-Acetylmuramyl-tetrapeptide  (cytosol)
   Genes: k141_111_464 or k141_146_100

29. Anhydrous-N-Acetylmuramyl-tetrapeptide amidase (AM4PA)
   1,6-anhydrous-N-Acetylmuramyl-tetrapeptide + H2O => L-alanine-D-glutamate-meso-2,6-diaminoheptanedioate-D-alanine + 1,6-anhydrous-N-Acetylmuramate  (cytosol)
   Genes: k141_23_5 or k141_40_19

30. Anhydrous-N-Acetylmuramyl-tetrapeptide L,D-carboxypeptidase (AM4PCP)
   1,6-anhydrous-N-Acetylmuramyl-tetrapeptide + H2O => D-Alanine + 1,6-anhydrous-N-Acetylmuramyl-tripeptide  (cytosol)
   Genes: k141_111_343

31. Murein D,D-endopeptidase (murein5px4p) (periplasm) (MDDEP3pp)
   H2O + Two disacharide linked murein units, pentapeptide crosslinked tetrapeptide (A2pm->D-ala) (middle of chain) => Two linked disacharide pentapeptide and tetrapeptide murein units (uncrosslinked, middle of chain)  (periplasm)
   Genes: k141_102_58 or k141_102_98 or k141_146_127 or k141_153_115 or k141_153_352 or k141_51_88 or k141_66_93

32. Murein D,D-endopeptidase (murein4px4px4p) (periplasm) (MDDEP4pp)
   H2O + Three disacharide linked murein units (tetrapeptide crosslinked tetrapeptide (A2pm->D-ala) & tetrapeptide corsslinked tetrapeptide (A2pm->D-ala)) (middle of chain) => Three disacharide linked murein units (tetrapeptide crosslinked tetrapeptide (A2pm->D-ala), one uncrosslinked tetrapaptide) (middle of chain)  (periplasm)
   Genes: k141_102_58 or k141_102_98 or k141_146_127 or k141_153_115 or k141_153_352 or k141_51_88 or k141_66_93

33. Murein lytic transglycosylase (murein4px4p4p) (periplasm) (MLTGY4pp)
   Three disacharide linked murein units (tetrapeptide crosslinked tetrapeptide (A2pm->D-ala), one uncrosslinked tetrapaptide) (middle of chain) => N-Acetyl-D-glucosamine(anhydrous)N-Acetylmuramyl-tetrapeptide + Two disacharide linked murein units, tetrapeptide corsslinked tetrapeptide (A2pm->D-ala) (middle of chain)  (periplasm)
   Genes: k141_111_342 or k141_111_474 or k141_146_291 or k141_23_125 or k141_40_146 or k141_66_286 or k141_80_179 or k141_80_66

34. Murein D,D-endopeptidase (murein4px4p) (periplasm) (MDDEP1pp)
   H2O + Two disacharide linked murein units, tetrapeptide corsslinked tetrapeptide (A2pm->D-ala) (middle of chain) => Two linked disacharide tetrapeptide murein units (uncrosslinked, middle of chain)  (periplasm)
   Genes: k141_102_58 or k141_102_98 or k141_146_127 or k141_153_115 or k141_153_352 or k141_51_88 or k141_66_93

35. Murein lytic transglycosylase (murein4p4p) (periplasm) (MLTGY1pp)
   Two linked disacharide tetrapeptide murein units (uncrosslinked, middle of chain) => 2 N-Acetyl-D-glucosamine(anhydrous)N-Acetylmuramyl-tetrapeptide  (periplasm)
   Genes: k141_111_342 or k141_111_474 or k141_146_291 or k141_23_125 or k141_40_146 or k141_66_286 or k141_80_179 or k141_80_66

36. Murein L,D-endopeptidase (murein3px3p) (periplasm) (MLDEP1pp)
   H2O + Two disacharide linked murein units, tripeptide crosslinked tripeptide (A2pm->A2pm) (middle of chain) => Two linked disacharide tripeptide murein units (uncrosslinked, middle of chain)  (periplasm)
   Genes: k141_153_266 or k141_153_352 or k141_66_224 or k141_66_93

37. Murein lytic transglycosylase (murein3p3p) (periplasm) (MLTGY3pp)
   Two linked disacharide tripeptide murein units (uncrosslinked, middle of chain) => 2 N-Acetyl-D-glucosamine(anhydrous)N-Acetylmuramyl-tripeptide  (periplasm)
   Genes: k141_111_342 or k141_111_474 or k141_146_291 or k141_23_125 or k141_40_146 or k141_66_286 or k141_80_179 or k141_80_66

38. Murein L,D-endopeptidase (murein5px3p) (periplasm) (MLDEP2pp)
   H2O + Two disacharide linked murein units, pentapeptide corsslinked tripeptide (A2pm->A2pm) (middle of chain) => Two linked disacharide pentapeptide and tripeptide murein units (uncrosslinked, middle of chain)  (periplasm)
   Genes: k141_153_266 or k141_153_352 or k141_66_224 or k141_66_93

Genes: k141_102_53, k141_102_54, k141_102_55, k141_102_56, k141_111_246, k141_111_247, k141_111_248, k141_111_249, k141_111_250, k141_111_91, k141_111_343, k141_102_58, k141_111_452, k141_23_5, k141_40_19, k141_111_739, k141_145_85, k141_66_184, k141_111_464, k141_146_100, k141_146_70, k141_146_121, k141_111_96, k141_153_101, k141_111_95, k141_111_670, k141_134_9, k141_146_228, k141_102_98, k141_146_127, k141_153_115, k141_153_352, k141_51_88, k141_66_93, k141_153_266, k141_66_224, k141_111_342, k141_111_474, k141_146_291, k141_23_125, k141_40_146, k141_66_286, k141_80_179, k141_80_66, k141_145_19